glycolysis II (from fructose 6-phosphate) in Acidaminococcus fermentans DSM 20731
Subsystem of Generated by homology with MetaCyc database (JunGeng/Microbiota-D3), a genome-scale metabolic model of Acidaminococcus fermentans DSM 20731. It holds 9 reactions and 9 genes.

- D-glyceraldehyde 3-phosphate + NAD+ + phosphate <=> 3-phospho-D-glyceroyl-phosphate + NADH + H+ in the system. glyceraldehyde-3-phosphate dehydrogenase;NAD-dependent glyceraldehyde-3-phosphate dehydrogenase;NAD+-dependent glyceraldehyde-3-phosphate dehydrogenase;glyceraldehyde 3-phosphate dehydrogenase (EC 1.2.1.12), encoded by gap [WP_012938304.1].
- ATP + 3-phospho-D-glycerate <=> ADP + 3-phospho-D-glyceroyl-phosphate in the system. phosphoglycerate kinase;3-phosphoglycerate kinase (EC 2.7.2.3), encoded by tpiA [WP_012938305.1].
- 2-phospho-D-glycerate <=> 3-phospho-D-glycerate in the system. 2,3-bisphosphoglycerate-independent phosphoglycerate mutase;2,3-bisphosphoglycerate-dependent phosphoglycerate mutase;cofactor-independent phosphoglycerate mutase (EC 5.4.2.12), encoded by gpmI [WP_012938306.1].
- 2-phospho-D-glycerate <=> phosphoenolpyruvate + H2O in the system. enolase;phosphoglycerate enolase;phosphopyruvate hydratase (EC 4.2.1.11), encoded by eno [WP_012938307.1].
- ATP + pyruvate + H2O <=> AMP + phosphoenolpyruvate + 2 H+ + phosphate in the system. phosphoenolpyruvate synthetase;pyruvate, water dikinase (EC 2.7.9.2), encoded by ppsA [WP_012939123.1].
- ADP + phosphoenolpyruvate + H+ => ATP + pyruvate in the system. pyruvate kinase (EC 2.7.1.40), encoded by pyk [WP_012937946.1].
- D-glyceraldehyde 3-phosphate <=> glycerone phosphate in the system. triose phosphate isomerase;D-glyceraldehyde-3-phosphate aldose-ketose-isomerase;triosephosphate isomerase;triose-phosphate isomerase (EC 5.3.1.1), encoded by tpiA [WP_012938305.1].
- beta-D-fructose 1,6-bisphosphate + H2O => beta-D-fructofuranose 6-phosphate + phosphate in the system. fructose-1,6-bisphosphatase;fructose 1,6-bisphosphatase;fructose-1,6-biphosphate phosphatase (EC 3.1.3.11), encoded by glpX [WP_012938962.1] or ACFER_RS09640 [WP_012939216.1].
- ATP + beta-D-fructofuranose 6-phosphate => ADP + beta-D-fructose 1,6-bisphosphate + H+ in the system. 6-phosphofructokinase;6-phosphofructose kinase (EC 2.7.1.11), encoded by ACFER_RS01330 [WP_012937650.1].